One subsystem of AGORA 1.03 Bifidobacterium coryneforme DSM 20216, a genome-scale metabolic model of Bifidobacterium coryneforme DSM 20216: 17 reactions and 14 genes.

1. Methyltransferase
   5 Methyltetrahydropteroyltri L glutamate + S-Adenosyl-L-homocysteine + H+ <-> S-Adenosyl-L-methionine + Tetrahydropteroyltri L glutamate  (cytosol)
   Genes: g.244860.CDS.575

2. Adenosylhomocysteinase
   S-Adenosyl-L-homocysteine + H2O <-> Adenosine + L-homocysteine  (cytosol)
   Genes: g.244860.CDS.1345

3. O-Acetyl-L-homoserine acetate-lyase
   O-Acetyl-L-homoserine + Reduced thioredoxin + thiosulfate(2-) <-> acetate + H+ + L-homocysteine + Sulfite + Oxidized thioredoxin  (cytosol)
   Genes: g.244860.CDS.959 or g.244860.CDS.1301

4. Cystathionine Beta-Synthase, EC 4.2.1.22
   L-homocysteine + L-serine -> L-cystathionine + H2O  (cytosol)

5. Cystathionine G-Lyase, EC 4.4.1.1
   L-cystathionine + H2O -> 2-Oxobutanoate + L-cysteine + Ammonium  (cytosol)

6. cystathionine b-lyase, EC 4.4.1.8
   L-cystathionine + H2O -> L-homocysteine + Ammonium + pyruvate  (cytosol)
   Genes: g.244860.CDS.889

7. 5 methyltetrahydropteroyltriglutamate homocysteine S methyltransferase
   5 Methyltetrahydropteroyltri L glutamate + L-homocysteine -> L-methionine + Tetrahydropteroyltri L glutamate  (cytosol)
   Genes: g.244860.CDS.575

8. Methionine Adenosyltransferase, EC 2.5.1.6
   ATP + H2O + L-methionine -> S-Adenosyl-L-methionine + phosphate + Diphosphate  (cytosol)
   Genes: g.244860.CDS.672

9. S-adenosylhomocysteine nucleosidase reversible, EC 3.2.2.9
   S-Adenosyl-L-homocysteine + H2O <-> Adenine + S-Ribosyl-L-homocysteine  (cytosol)
   Genes: (g.244860.CDS.1264 or g.244860.CDS.1068) and (g.244860.CDS.1068 or g.244860.CDS.1264)

10. ribosylhomocysteinase
   H2O + S-Ribosyl-L-homocysteine -> L-homocysteine + D-ribose  (cytosol)

11. S-ribosylhomocysteine cleavage enzyme, EC 4.4.1.21
   S-Ribosyl-L-homocysteine -> 4,5-dihydroxy-2,3-pentanedione + L-homocysteine  (cytosol)
   Genes: g.244860.CDS.1282

12. homoserine O-trans-acetylase, EC 2.3.1.31
   Acetyl-CoA + L-homoserine <-> O-Acetyl-L-homoserine + CoA  (cytosol)
   Genes: g.244860.CDS.119

13. O-acetylhomoserine (thiol)-lyase, EC 2.5.1.49
   O-Acetyl-L-homoserine + Hydrogen sulfide -> acetate + H+ + L-homocysteine  (cytosol)
   Genes: g.244860.CDS.959 or g.244860.CDS.1301

14. homoserine O-succinyltransferase, EC 2.3.1.46
   L-homoserine + Succinyl-CoA -> CoA + O-Succinyl-L-homoserine  (cytosol)
   Genes: g.244860.CDS.1048

15. O-succinylhomoserine lyase (H2S), irreversible, EC 2.5.1.-, 2.5.1.48
   Hydrogen sulfide + O-Succinyl-L-homoserine -> H+ + L-homocysteine + Succinate  (cytosol)
   Genes: g.244860.CDS.1301 or g.244860.CDS.959

16. 3-Mercaptolactate:NAD+ Oxidoreductase
   3-Mercaptolactate + NAD+ <-> H+ + 3-mercaptopyruvate + NADH  (cytosol)
   Genes: g.244860.CDS.328

17. L-Serine Ammonia-Lyase Ec:4.3.1.17
   L-serine -> Ammonium + pyruvate  (cytosol)
   Genes: g.244860.CDS.1108 and g.244860.CDS.1238

Genes: g.244860.CDS.575, g.244860.CDS.1345, g.244860.CDS.1264, g.244860.CDS.1068, g.244860.CDS.959, g.244860.CDS.1301, g.244860.CDS.889, g.244860.CDS.119, g.244860.CDS.1048, g.244860.CDS.328, g.244860.CDS.672, g.244860.CDS.1282, g.244860.CDS.1108, g.244860.CDS.1238

Subsystem: Methionine and cysteine metabolism